NAD metabolism in Cutibacterium acnes 266
Subsystem of AGORA2 Cutibacterium acnes 266, a genome-scale metabolic model of Cutibacterium acnes 266, version 2.01. It holds 17 reactions and 24 genes.

1. NAD Kinase (NADK), EC 2.7.1.23
   ATP + NAD+ -> ADP + H+ + NADP+  (cytosol)
   Genes: WP_002519392.1 or PAZ_RS06975

2. NAD kinase (dTTP) (NADK2), EC 2.7.1.23
   dTTP + NAD+ -> dTDP + H+ + NADP+  (cytosol)
   Genes: WP_002519392.1 or PAZ_RS06975

3. NADP phosphatase (NADPPPS), EC 3.1.3.-, 3.1.3.1, 3.1.3.2
   H2O + NADP+ -> NAD+ + phosphate  (cytosol)
   Genes: WP_032497236.1

4. nicotinamide-nucleotide adenylyltransferase (NMNAT), EC 2.7.7.1, 2.7.7.18
   ATP + H+ + NMN -> NAD+ + Diphosphate  (cytosol)
   Genes: (WP_002516532.1 or PAZ_RS08410) or PAZ_RS04225

5. NMN phosphatase (NMNPH), EC 3.1.3.2
   ADP + H+ + NMN -> ATP + N-Ribosylnicotinamide  (cytosol)
   Genes: PAZ_RS07420

6. Purine-Nucleoside Phosphorylase (PNP), EC 2.4.2.-, 2.4.2.1
   phosphate + N-Ribosylnicotinamide <-> H+ + Nicotinamide + alpha-D-Ribose 1-phosphate  (cytosol)
   Genes: PAZ_RS08540 or WP_002519602.1

7. nicotinamidase (NNAM), EC 3.5.1.19
   H2O + Nicotinamide -> Nicotinate + Ammonium  (cytosol)
   Genes: PAZ_RS04940 or WP_002515543.1

8. NAPRTase (NAPRT), EC 2.4.2.11
   H+ + Nicotinate + 5-Phospho-alpha-D-ribose 1-diphosphate -> Nicotinate D-ribonucleotide + Diphosphate  (cytosol)
   Genes: PAZ_RS08335 or WP_002516151.1

9. Nicotinate-Nucleotide Adenylyltransferase (NNATr), EC 2.7.7.1, 2.7.7.18
   ATP + H+ + Nicotinate D-ribonucleotide -> Deamino-NAD+ + Diphosphate  (cytosol)
   Genes: 909952.3.880_4.peg

10. NAD synthase (nh3) (NADS1), EC 6.3.1.5, 6.3.5.1
   ATP + Deamino-NAD+ + Ammonium -> AMP + H+ + NAD+ + Diphosphate  (cytosol)
   Genes: 909952.3.2338.peg

11. NAD Synthase (Glutamine-Hydrolysing) (NADS2), EC 6.3.5.1
   ATP + Deamino-NAD+ + L-glutamine + H2O -> AMP + L-glutamate + H+ + NAD+ + Diphosphate  (cytosol)
   Genes: PAZ_RS11240

12. Nicotinate-nucleotide dimethylbenzimidazole phosphoribosyltransferase (NNDMBRT), EC 2.4.2.21
   5,6-Dimethylbenzimidazole + Nicotinate D-ribonucleotide -> N1-(5-Phospho-alpha-D-ribosyl)-5,6-dimethylbenzimidazole + H+ + Nicotinate  (cytosol)
   Genes: PAZ_RS02215 or WP_002518760.1 or PAZ_RS04740

13. nucleotide phosphatase (NP1_r), EC 2.4.2.1
   H+ + Nicotinate + alpha-D-Ribose 1-phosphate <-> Nicotinate D-ribonucleoside + phosphate  (cytosol)
   Genes: PAZ_RS08540 or WP_002519602.1

14. Nicotinate D-Ribonucleotide Phosphohydrolase (NT5C), EC 3.1.3.-, 3.1.3.5
   H2O + Nicotinate D-ribonucleotide -> Nicotinate D-ribonucleoside + phosphate  (cytosol)
   Genes: PAZ_RS10330 or PAZ_RS10335

15. Nicotinamide-D-Ribonucleotide Amidohydrolase (r0527), EC 3.5.1.42
   H2O + NMN <-> Ammonium + Nicotinate D-ribonucleotide  (cytosol)
   Genes: WP_002517003.1

16. NAD(P) transhydrogenase (B-specific) (THD1), EC 1.6.1.1
   NAD+ + NADPH <-> NADH + NADP+  (cytosol)
   Genes: PAZ_RS03200 or PAZ_RS03205

17. NAD(P) transhydrogenase (THD2), EC 1.6.1.1
   2 H+ [extracellular space] + NADH [cytosol] + NADP+ [cytosol] -> 2 H+ [cytosol] + NAD+ [cytosol] + NADPH [cytosol]
   Genes: PAZ_RS03205 and PAZ_RS03200